Pathway: Metabolic pathways - Streptococcus suis ST1 (serotype 1) (part 2 of 4)
KEGG pathway srp01100
Organism: Streptococcus suis ST1 (serotype 1) (Prokaryotes > Bacteria > Bacilli > Streptococcus)
Projected from a reference pathway through KEGG orthologs, so not all of it need apply to this organism.

[dTDP-L-Rha biosynthesis, Glc-1P => dTDP-L-Rha (module M00793, complete in this genome)]
(2) dTDP-glucose <=> dTDP-4-oxo-6-deoxy-D-glucose. dTDP-glucose <=> dTDP-4-oxo-6-deoxy-D-glucose + H2O (R06513, EC 4.2.1.46). Catalysed by dTDP-glucose 4,6-dehydratase: SSUST1_0666.
(3) dTDP-4-oxo-6-deoxy-D-glucose <=> dTDP-4-dehydro-beta-L-rhamnose (R06514, EC 5.1.3.13). Catalysed by dTDP-4-dehydrorhamnose 3,5-epimerase: SSUST1_0664.
(4) dTDP-4-dehydro-beta-L-rhamnose <=> dTDP-L-rhamnose. dTDP-L-rhamnose + NADP+ <=> dTDP-4-dehydro-beta-L-rhamnose + NADPH + H+ (R02777, EC 1.1.1.133). Catalysed by dTDP-4-dehydrorhamnose reductase: rmlD (SSUST1_0667).

[Glycogen biosynthesis, glucose-1P => glycogen/starch (module M00854, complete in this genome)]
(1) D-Glucose 1-phosphate <=> UDP-glucose. UTP + D-Glucose 1-phosphate <=> Diphosphate + UDP-glucose (R00289, EC 2.7.7.9). Catalysed by UTP--glucose-1-phosphate uridylyltransferase: SSUST1_1940.
(2) UDP-glucose <=> Amylose. Reaction R00292. No gene is listed for this step.
(3) From the substrate of step 1: D-Glucose 1-phosphate <=> ADP-glucose. ATP + D-Glucose 1-phosphate <=> Diphosphate + ADP-glucose (R00948, EC 2.7.7.27). Catalysed by glucose-1-phosphate adenylyltransferase: SSUST1_0929, glgC (SSUST1_0930).
(4) ADP-glucose <=> Amylose. ADP-glucose + Amylose <=> ADP + Amylose (R02421, EC 2.4.1.21). Catalysed by starch synthase: SSUST1_0928.
(5) Amylose <=> Starch (R02110, EC 2.4.1.18). Catalysed by 1,4-alpha-glucan branching enzyme: glgB (SSUST1_0927).

[Serine biosynthesis, glycerate-3P => serine (module M00020, complete in this genome)]
(1) 3-Phospho-D-glycerate <=> 3-Phosphonooxypyruvate. 3-Phospho-D-glycerate + NAD+ <=> 3-Phosphonooxypyruvate + NADH + H+ (R01513, EC 1.1.1.95). Catalysed by D-3-phosphoglycerate dehydrogenase / 2-oxoglutarate reductase: SSUST1_1143.
(2) 3-Phosphonooxypyruvate <=> O-Phospho-L-serine. O-Phospho-L-serine + 2-Oxoglutarate <=> 3-Phosphonooxypyruvate + L-Glutamate (R04173, EC 2.6.1.52). Catalysed by phosphoserine aminotransferase: SSUST1_1145.
(3) O-Phospho-L-serine <=> L-Serine. O-Phospho-L-serine + H2O <=> L-Serine + Orthophosphate (R00582, EC 3.1.3.3). Catalysed by phosphoserine phosphatase: SSUST1_1407.

[C10-C20 isoprenoid biosynthesis, bacteria (module M00364, complete in this genome)]
(1) Dimethylallyl diphosphate + Isopentenyl diphosphate <=> Geranyl diphosphate. Dimethylallyl diphosphate + Isopentenyl diphosphate <=> Diphosphate + Geranyl diphosphate (R01658, EC 2.5.1.1). Catalysed by geranylgeranyl diphosphate synthase, type II: SSUST1_1532.
(2) Geranyl diphosphate + Isopentenyl diphosphate <=> trans,trans-Farnesyl diphosphate. Geranyl diphosphate + Isopentenyl diphosphate <=> Diphosphate + trans,trans-Farnesyl diphosphate (R02003, EC 2.5.1.10). Catalysed by geranylgeranyl diphosphate synthase, type II: SSUST1_1532.
(3) trans,trans-Farnesyl diphosphate + Isopentenyl diphosphate <=> Geranylgeranyl diphosphate. trans,trans-Farnesyl diphosphate + Isopentenyl diphosphate <=> Diphosphate + Geranylgeranyl diphosphate (R02061, EC 2.5.1.29). Catalysed by geranylgeranyl diphosphate synthase, type II: SSUST1_1532.

[CMP-Neu5Ac biosynthesis, bacteria, UDP-GlcNAc => CMP-Neu5Ac (module M00922, complete in this genome)]
(1) UDP-N-acetyl-alpha-D-glucosamine <=> N-Acetyl-D-mannosamine. UDP-N-acetyl-alpha-D-glucosamine + H2O <=> N-Acetyl-D-mannosamine + UDP (R00414, EC 3.2.1.183). Catalysed by UDP-N-acetylglucosamine 2-epimerase (hydrolysing): SSUST1_1226.
(2) N-Acetyl-D-mannosamine <=> N-Acetylneuraminate. N-Acetylneuraminate + Orthophosphate <=> N-Acetyl-D-mannosamine + Phosphoenolpyruvate + H2O (R01804, EC 2.5.1.56). Catalysed by N-acetylneuraminate synthase: SSUST1_1227.
(3) N-Acetylneuraminate <=> CMP-N-acetylneuraminate. CTP + N-Acetylneuraminate <=> Diphosphate + CMP-N-acetylneuraminate (R01117, EC 2.7.7.43). Catalysed by N-acylneuraminate cytidylyltransferase: neuA (SSUST1_1224).

[Cysteine biosynthesis, serine => cysteine (module M00021, complete in this genome)]
(1) L-Serine <=> O-Acetyl-L-serine. L-Serine + Acetyl-CoA <=> O-Acetyl-L-serine + CoA (R00586, EC 2.3.1.30). Catalysed by serine O-acetyltransferase: cysE (SSUST1_1818).
(2) O-Acetyl-L-serine + Hydrogen sulfide <=> L-Cysteine. O-Acetyl-L-serine + Hydrogen sulfide <=> L-Cysteine + Acetate (R00897, EC 2.5.1.47). Catalysed by cysteine synthase: cysM (SSUST1_0434).

[Phosphate acetyltransferase-acetate kinase pathway, acetyl-CoA => acetate (module M00579, complete in this genome)]
(1) Acetyl-CoA <=> Acetyl phosphate. Acetyl-CoA + Orthophosphate <=> CoA + Acetyl phosphate (R00230, EC 2.3.1.8). Catalysed by phosphate acetyltransferase: eutD (SSUST1_0884).
(2) Acetyl phosphate <=> Acetate. ATP + Acetate <=> ADP + Acetyl phosphate (R00315, EC 2.7.2.1). Catalysed by acetate kinase: ackA (SSUST1_0147).

[Glycogen degradation, glycogen => glucose-6P (module M00855, complete in this genome)]
(1) Starch <=> D-Glucose 1-phosphate. Starch + Orthophosphate <=> Amylose + D-Glucose 1-phosphate (R02111, EC 2.4.1.1). Catalysed by glycogen phosphorylase: glgP (SSUST1_0392), SSUST1_1295; 4-alpha-glucanotransferase: SSUST1_2026; pullulanase: SSUST1_2032.
(2) D-Glucose 1-phosphate <=> D-Glucose 6-phosphate (R08639, EC 5.4.2.2). Catalysed by phosphoglucomutase: SSUST1_1130.

[Tetrahydrofolate biosynthesis, GTP => THF (module M00126, partly present)]
(1) GTP <=> Formamidopyrimidine nucleoside triphosphate. GTP + H2O <=> Formamidopyrimidine nucleoside triphosphate (R00428, EC 3.5.4.16). Catalysed by GTP cyclohydrolase IA: folE (SSUST1_0812).
(2) Formamidopyrimidine nucleoside triphosphate <=> 2,5-Diaminopyrimidine nucleoside triphosphate. Formamidopyrimidine nucleoside triphosphate + H2O <=> 2,5-Diaminopyrimidine nucleoside triphosphate + Formate (R05046, EC 3.5.4.16). Catalysed by GTP cyclohydrolase IA: folE.
(3) 2,5-Diaminopyrimidine nucleoside triphosphate <=> 2,5-Diamino-6-(5'-triphosphoryl-3',4'-trihydroxy-2'-oxopentyl)-amino-4-oxopyrimidine (R05048, EC 3.5.4.16). Catalysed by GTP cyclohydrolase IA: folE.
(4) 2,5-Diamino-6-(5'-triphosphoryl-3',4'-trihydroxy-2'-oxopentyl)-amino-4-oxopyrimidine <=> 7,8-Dihydroneopterin 3'-triphosphate. 7,8-Dihydroneopterin 3'-triphosphate + H2O <=> 2,5-Diamino-6-(5'-triphosphoryl-3',4'-trihydroxy-2'-oxopentyl)-amino-4-oxopyrimidine (R04639, EC 3.5.4.16). Catalysed by GTP cyclohydrolase IA: folE.
(5) 7,8-Dihydroneopterin 3'-triphosphate <=> Dihydroneopterin phosphate. Reaction R04638. No gene is listed for this step.
(6) Dihydroneopterin phosphate <=> 7,8-Dihydroneopterin. Reaction R04621. No gene is listed for this step.
(7) 7,8-Dihydroneopterin <=> 6-(Hydroxymethyl)-7,8-dihydropterin. 7,8-Dihydroneopterin <=> Glycolaldehyde + 6-(Hydroxymethyl)-7,8-dihydropterin (R03504, EC 4.1.2.25). Catalysed by 7,8-dihydroneopterin aldolase/epimerase/oxygenase: SSUST1_0814.
(8) 6-(Hydroxymethyl)-7,8-dihydropterin <=> 6-Hydroxymethyl-7,8-dihydropterin diphosphate. ATP + 6-(Hydroxymethyl)-7,8-dihydropterin <=> AMP + 6-Hydroxymethyl-7,8-dihydropterin diphosphate (R03503, EC 2.7.6.3). Catalysed by 2-amino-4-hydroxy-6-hydroxymethyldihydropteridine diphosphokinase: folK (SSUST1_0815).
(9) From the product of step 7: 6-(Hydroxymethyl)-7,8-dihydropterin <=> Dihydropteroate. 6-(Hydroxymethyl)-7,8-dihydropterin + 4-Aminobenzoate <=> Dihydropteroate + H2O (R03066, EC 2.5.1.15). Catalysed by dihydropteroate synthase: SSUST1_0813.
(10) From the product of step 8: 6-Hydroxymethyl-7,8-dihydropterin diphosphate <=> Dihydropteroate. 6-Hydroxymethyl-7,8-dihydropterin diphosphate + 4-Aminobenzoate <=> Diphosphate + Dihydropteroate (R03067, EC 2.5.1.15). Catalysed by dihydropteroate synthase: SSUST1_0813.
(11) Dihydropteroate <=> Dihydrofolate. ATP + Dihydropteroate + L-Glutamate <=> ADP + Orthophosphate + Dihydrofolate (R02237, EC 6.3.2.12, 6.3.2.17). Catalysed by dihydrofolate synthase / folylpolyglutamate synthase: SSUST1_0066, SSUST1_0149.
(12) Dihydrofolate <=> Tetrahydrofolate. Tetrahydrofolate + NAD+ <=> Dihydrofolate + NADH + H+ (R00936, EC 1.5.1.3). Catalysed by dihydrofolate reductase: SSUST1_1001. Alternatively: Tetrahydrofolate + NADP+ <=> Dihydrofolate + NADPH + H+ (R00939, EC 1.5.1.3). Catalysed by dihydrofolate reductase: SSUST1_1001.

[Lysine biosynthesis, acetyl-DAP pathway, aspartate => lysine (module M00525, partly present)]
(1) L-Aspartate <=> 4-Phospho-L-aspartate. Reaction R00480 (SSUST1_1693), as in step 1 of module M00017.
(2) 4-Phospho-L-aspartate <=> L-Aspartate 4-semialdehyde. Reaction R02291 (SSUST1_1106), as in step 2 of module M00017.
(3) L-Aspartate 4-semialdehyde <=> (2S,4S)-4-Hydroxy-2,3,4,5-tetrahydrodipicolinate. L-Aspartate 4-semialdehyde + Pyruvate <=> (2S,4S)-4-Hydroxy-2,3,4,5-tetrahydrodipicolinate + H2O (R10147, EC 4.3.3.7). Catalysed by 4-hydroxy-tetrahydrodipicolinate synthase: SSUST1_1105.
(4) (2S,4S)-4-Hydroxy-2,3,4,5-tetrahydrodipicolinate <=> 2,3,4,5-Tetrahydrodipicolinate. 2,3,4,5-Tetrahydrodipicolinate + NAD+ + H2O <=> (2S,4S)-4-Hydroxy-2,3,4,5-tetrahydrodipicolinate + NADH + H+ (R04198, EC 1.17.1.8). Catalysed by 4-hydroxy-tetrahydrodipicolinate reductase: SSUST1_1010. Alternatively: 2,3,4,5-Tetrahydrodipicolinate + NADP+ + H2O <=> (2S,4S)-4-Hydroxy-2,3,4,5-tetrahydrodipicolinate + NADPH + H+ (R04199, EC 1.17.1.8). Catalysed by 4-hydroxy-tetrahydrodipicolinate reductase: SSUST1_1010.
(5) 2,3,4,5-Tetrahydrodipicolinate <=> N-Acetyl-L-2-amino-6-oxopimelate. Reaction R04364. No gene is listed for this step.
(6) N-Acetyl-L-2-amino-6-oxopimelate <=> N6-Acetyl-LL-2,6-diaminoheptanedioate. N6-Acetyl-LL-2,6-diaminoheptanedioate + 2-Oxoglutarate <=> N-Acetyl-L-2-amino-6-oxopimelate + L-Glutamate (R04467, EC 2.6.1.-). Catalysed by aminotransferase: SSUST1_0025.
(7) N6-Acetyl-LL-2,6-diaminoheptanedioate <=> LL-2,6-Diaminoheptanedioate. N6-Acetyl-LL-2,6-diaminoheptanedioate + H2O <=> Acetate + LL-2,6-Diaminoheptanedioate (R02733, EC 3.5.1.47). Catalysed by N-acetyldiaminopimelate deacetylase: SSUST1_1943.
(8) LL-2,6-Diaminoheptanedioate <=> meso-2,6-Diaminoheptanedioate. Reaction R02735. No gene is listed for this step.
(9) meso-2,6-Diaminoheptanedioate <=> L-Lysine. meso-2,6-Diaminoheptanedioate <=> L-Lysine + CO2 (R00451, EC 4.1.1.20). Catalysed by diaminopimelate decarboxylase: SSUST1_1597.

[Lysine biosynthesis, succinyl-DAP pathway, aspartate => lysine (module M00016, partly present)]
(1) L-Aspartate <=> 4-Phospho-L-aspartate. Reaction R00480 (SSUST1_1693), as in step 1 of module M00017.
(2) 4-Phospho-L-aspartate <=> L-Aspartate 4-semialdehyde. Reaction R02291 (SSUST1_1106), as in step 2 of module M00017.
(3) L-Aspartate 4-semialdehyde <=> (2S,4S)-4-Hydroxy-2,3,4,5-tetrahydrodipicolinate. Reaction R10147 (SSUST1_1105), as in step 3 of module M00525.
(4) (2S,4S)-4-Hydroxy-2,3,4,5-tetrahydrodipicolinate <=> 2,3,4,5-Tetrahydrodipicolinate. Reaction R04198 (SSUST1_1010), as in step 4 of module M00525. Alternatively: Reaction R04199 (SSUST1_1010), as in step 4 of module M00525.
(5) 2,3,4,5-Tetrahydrodipicolinate <=> N-Succinyl-2-L-amino-6-oxoheptanedioate. Succinyl-CoA + 2,3,4,5-Tetrahydrodipicolinate + H2O <=> CoA + N-Succinyl-2-L-amino-6-oxoheptanedioate (R04365, EC 2.3.1.117). Catalysed by 2,3,4,5-tetrahydropyridine-2,6-dicarboxylate N-succinyltransferase: SSUST1_1944.
(6) N-Succinyl-2-L-amino-6-oxoheptanedioate <=> N-Succinyl-LL-2,6-diaminoheptanedioate. Reaction R04475. No gene is listed for this step.
(7) N-Succinyl-LL-2,6-diaminoheptanedioate <=> LL-2,6-Diaminoheptanedioate. N-Succinyl-LL-2,6-diaminoheptanedioate + H2O <=> Succinate + LL-2,6-Diaminoheptanedioate (R02734, EC 3.5.1.18). Catalysed by succinyl-diaminopimelate desuccinylase: SSUST1_1182, SSUST1_1656.
(8) LL-2,6-Diaminoheptanedioate <=> meso-2,6-Diaminoheptanedioate. Reaction R02735. No gene is listed for this step.
(9) meso-2,6-Diaminoheptanedioate <=> L-Lysine. Reaction R00451 (SSUST1_1597), as in step 9 of module M00525.

[De novo pyrimidine biosynthesis, glutamine (+ PRPP) => UMP (module M00051, partly present)]
(1) L-Glutamine <=> Carbamoyl phosphate. 2 ATP + L-Glutamine + HCO3- + H2O <=> 2 ADP + Orthophosphate + L-Glutamate + Carbamoyl phosphate (R00575, EC 6.3.5.5). Catalysed by carbamoyl-phosphate synthase large subunit: carB (SSUST1_1043); carbamoyl-phosphate synthase small subunit: carA (SSUST1_1044).
(2) Carbamoyl phosphate <=> N-Carbamoyl-L-aspartate. Carbamoyl phosphate + L-Aspartate <=> Orthophosphate + N-Carbamoyl-L-aspartate (R01397, EC 2.1.3.2). Catalysed by aspartate carbamoyltransferase catalytic subunit: pyrB (SSUST1_1046).
(3) N-Carbamoyl-L-aspartate <=> (S)-Dihydroorotate. (S)-Dihydroorotate + H2O <=> N-Carbamoyl-L-aspartate (R01993, EC 3.5.2.3). Catalysed by dihydroorotase: pyrC (SSUST1_0939).
(4) (S)-Dihydroorotate <=> Orotate. (S)-Dihydroorotate + Fumarate <=> Orotate + Succinate (R01867, EC 1.3.98.1). Catalysed by dihydroorotate dehydrogenase (fumarate): SSUST1_0248. Alternatively: (S)-Dihydroorotate + NAD+ <=> Orotate + H+ + NADH (R01869, EC 1.3.1.14). Catalysed by dihydroorotate dehydrogenase electron transfer subunit: pyrK (SSUST1_0932); dihydroorotate dehydrogenase (NAD+) catalytic subunit: SSUST1_0933.
(5) Orotate + 5-Phospho-alpha-D-ribose 1-diphosphate <=> Orotidine 5'-phosphate. Orotidine 5'-phosphate + Diphosphate <=> Orotate + 5-Phospho-alpha-D-ribose 1-diphosphate (R01870, EC 2.4.2.10). Catalysed by orotate phosphoribosyltransferase: pyrE (SSUST1_0936).
(6) Orotidine 5'-phosphate <=> UMP. Orotidine 5'-phosphate <=> UMP + CO2 (R00965, EC 4.1.1.23). Catalysed by orotidine-5'-phosphate decarboxylase: SSUST1_0934.

[Shikimate pathway, phosphoenolpyruvate + erythrose-4P => chorismate (module M00022, partly present)]
(1) Phosphoenolpyruvate + D-Erythrose 4-phosphate <=> 2-Dehydro-3-deoxy-D-arabino-heptonate 7-phosphate. Phosphoenolpyruvate + D-Erythrose 4-phosphate + H2O <=> 2-Dehydro-3-deoxy-D-arabino-heptonate 7-phosphate + Orthophosphate (R01826, EC 2.5.1.54). Catalysed by 3-deoxy-7-phosphoheptulonate synthase: SSUST1_0713, SSUST1_0714.
(2) 2-Dehydro-3-deoxy-D-arabino-heptonate 7-phosphate <=> 3-Dehydroquinate. 2-Dehydro-3-deoxy-D-arabino-heptonate 7-phosphate <=> 3-Dehydroquinate + Orthophosphate (R03083, EC 4.2.3.4). Catalysed by 3-dehydroquinate synthase: aroB (SSUST1_0711).
(3) 3-Dehydroquinate <=> 3-Dehydroshikimate. 3-Dehydroquinate <=> 3-Dehydroshikimate + H2O (R03084, EC 4.2.1.10). Catalysed by 3-dehydroquinate dehydratase I: aroD (SSUST1_0700).
(4) 3-Dehydroshikimate <=> Shikimate. Reaction R02413. No gene is listed for this step.
(5) Shikimate <=> Shikimate 3-phosphate. ATP + Shikimate <=> ADP + Shikimate 3-phosphate (R02412, EC 2.7.1.71). Catalysed by shikimate kinase: aroK (SSUST1_1205).
(6) Shikimate 3-phosphate <=> 5-O-(1-Carboxyvinyl)-3-phosphoshikimate. Phosphoenolpyruvate + Shikimate 3-phosphate <=> Orthophosphate + 5-O-(1-Carboxyvinyl)-3-phosphoshikimate (R03460, EC 2.5.1.19). Catalysed by 3-phosphoshikimate 1-carboxyvinyltransferase: aroA (SSUST1_1206).
(7) 5-O-(1-Carboxyvinyl)-3-phosphoshikimate <=> Chorismate. 5-O-(1-Carboxyvinyl)-3-phosphoshikimate <=> Chorismate + Orthophosphate (R01714, EC 4.2.3.5). Catalysed by chorismate synthase: SSUST1_0701.

[C5 isoprenoid biosynthesis, mevalonate pathway (module M00095, partly present)]
(1) Acetyl-CoA <=> Acetoacetyl-CoA. 2 Acetyl-CoA <=> CoA + Acetoacetyl-CoA (R00238, EC 2.3.1.9). Catalysed by acetyl-CoA C-acetyltransferase: SSUST1_1519.
(2) Acetoacetyl-CoA + Acetyl-CoA <=> (S)-3-Hydroxy-3-methylglutaryl-CoA. (S)-3-Hydroxy-3-methylglutaryl-CoA + CoA <=> Acetyl-CoA + H2O + Acetoacetyl-CoA (R01978, EC 2.3.3.10). Catalysed by hydroxymethylglutaryl-CoA synthase: SSUST1_1520.
(3) (S)-3-Hydroxy-3-methylglutaryl-CoA <=> (R)-Mevalonate. Reaction R02082. No gene is listed for this step.
(4) (R)-Mevalonate <=> (R)-5-Phosphomevalonate. ATP + (R)-Mevalonate <=> ADP + (R)-5-Phosphomevalonate (R02245, EC 2.7.1.36). Catalysed by mevalonate kinase: SSUST1_0286.
(5) (R)-5-Phosphomevalonate <=> (R)-5-Diphosphomevalonate. ATP + (R)-5-Phosphomevalonate <=> ADP + (R)-5-Diphosphomevalonate (R03245, EC 2.7.4.2). Catalysed by phosphomevalonate kinase: SSUST1_0288.
(6) (R)-5-Diphosphomevalonate <=> Isopentenyl diphosphate. ATP + (R)-5-Diphosphomevalonate <=> ADP + Orthophosphate + Isopentenyl diphosphate + CO2 (R01121, EC 4.1.1.33). Catalysed by diphosphomevalonate decarboxylase: mvaD (SSUST1_0287).
(7) Isopentenyl diphosphate <=> Dimethylallyl diphosphate (R01123, EC 5.3.3.2). Catalysed by isopentenyl-diphosphate Delta-isomerase: fni (SSUST1_0289).

[Pimeloyl-ACP biosynthesis, BioC-BioH pathway, malonyl-ACP => pimeloyl-ACP (module M00572, partly present)]
(1) Malonyl-[acyl-carrier protein] <=> Malonyl-[acp] methyl ester. Reaction R09543. No gene is listed for this step.
(2) Malonyl-[acp] methyl ester <=> 3-Ketoglutaryl-[acp] methyl ester. Malonyl-[acp] methyl ester + Malonyl-[acyl-carrier protein] <=> 3-Ketoglutaryl-[acp] methyl ester + CO2 + Acyl-carrier protein (R10115, EC 2.3.1.179). Catalysed by 3-oxoacyl-[acyl-carrier-protein] synthase II: fabF.
(3) 3-Ketoglutaryl-[acp] methyl ester <=> 3-Hydroxyglutaryl-[acp] methyl ester. 3-Ketoglutaryl-[acp] methyl ester + NADPH + H+ <=> 3-Hydroxyglutaryl-[acp] methyl ester + NADP+ (R10116, EC 1.1.1.100). Catalysed by 3-oxoacyl-[acyl-carrier protein] reductase: fabG.
(4) 3-Hydroxyglutaryl-[acp] methyl ester <=> Enoylglutaryl-[acp] methyl ester. 3-Hydroxyglutaryl-[acp] methyl ester <=> Enoylglutaryl-[acp] methyl ester + H2O (R10117, EC 4.2.1.59). Catalysed by 3-hydroxyacyl-[acyl-carrier-protein] dehydratase: SSUST1_1681.
(5) Enoylglutaryl-[acp] methyl ester <=> Glutaryl-[acp] methyl ester. Reaction R10118. No gene is listed for this step.
(6) Glutaryl-[acp] methyl ester <=> 3-Ketopimeloyl-[acp] methyl ester. Glutaryl-[acp] methyl ester + Malonyl-[acyl-carrier protein] <=> 3-Ketopimeloyl-[acp] methyl ester + CO2 + Acyl-carrier protein (R10119, EC 2.3.1.179). Catalysed by 3-oxoacyl-[acyl-carrier-protein] synthase II: fabF.
(7) 3-Ketopimeloyl-[acp] methyl ester <=> 3-Hydroxypimeloyl-[acp] methyl ester. 3-Ketopimeloyl-[acp] methyl ester + NADPH + H+ <=> 3-Hydroxypimeloyl-[acp] methyl ester + NADP+ (R10120, EC 1.1.1.100). Catalysed by 3-oxoacyl-[acyl-carrier protein] reductase: fabG.
(8) 3-Hydroxypimeloyl-[acp] methyl ester <=> Enoylpimeloyl-[acp] methyl ester. 3-Hydroxypimeloyl-[acp] methyl ester <=> Enoylpimeloyl-[acp] methyl ester + H2O (R10121, EC 4.2.1.59). Catalysed by 3-hydroxyacyl-[acyl-carrier-protein] dehydratase: SSUST1_1681.
(9) Enoylpimeloyl-[acp] methyl ester <=> Pimeloyl-[acyl-carrier protein] methyl ester. Reaction R10122. No gene is listed for this step.
(10) Pimeloyl-[acyl-carrier protein] methyl ester <=> Pimeloyl-[acyl-carrier protein]. Reaction R09725. No gene is listed for this step.

[Glucuronate degradation, glucuronate => pyruvate + glyceraldehyde-3P (module M00061, partly present)]
(1) D-Glucuronate <=> D-Fructuronate (R01482, EC 5.3.1.12). Catalysed by glucuronate isomerase: SSUST1_0797.
(2) D-Fructuronate <=> D-Mannonate. Reaction R02454. No gene is listed for this step.
(3) D-Mannonate <=> 2-Dehydro-3-deoxy-D-gluconate. D-Mannonate <=> 2-Dehydro-3-deoxy-D-gluconate + H2O (R05606, EC 4.2.1.8). Catalysed by mannonate dehydratase: uxuA (SSUST1_0798).
(4) 2-Dehydro-3-deoxy-D-gluconate <=> 2-Dehydro-3-deoxy-6-phospho-D-gluconate. ATP + 2-Dehydro-3-deoxy-D-gluconate <=> ADP + 2-Dehydro-3-deoxy-6-phospho-D-gluconate (R01541, EC 2.7.1.45). Catalysed by 2-dehydro-3-deoxygluconokinase: SSUST1_0739, SSUST1_0793.
(5) 2-Dehydro-3-deoxy-6-phospho-D-gluconate <=> Pyruvate + D-Glyceraldehyde 3-phosphate. 2-Dehydro-3-deoxy-6-phospho-D-gluconate <=> D-Glyceraldehyde 3-phosphate + Pyruvate (R05605, EC 4.1.2.14). Catalysed by 2-dehydro-3-deoxyphosphogluconate aldolase / (4S)-4-hydroxy-2-oxoglutarate aldolase: SSUST1_0740, SSUST1_0796.

[Adenine ribonucleotide degradation, AMP => Urate (module M00958, partly present)]
(1) AMP <=> IMP. Reaction R00181. No gene is listed for this step.
(2) IMP <=> Inosine. IMP + H2O <=> Inosine + Orthophosphate (R01126, EC 3.1.3.5). Catalysed by 5'-nucleotidase: SSUST1_1419; 2',3'-cyclic-nucleotide 2'-phosphodiesterase / 3'-nucleotidase / 5'-nucleotidase: sntC (SSUST1_0940).
(3) From the substrate of step 1: AMP <=> Adenosine. AMP + H2O <=> Adenosine + Orthophosphate (R00183, EC 3.1.3.5). Catalysed by 5'-nucleotidase: SSUST1_1419; 2',3'-cyclic-nucleotide 2'-phosphodiesterase / 3'-nucleotidase / 5'-nucleotidase: sntC.
(4) Adenosine <=> Inosine. Adenosine + H2O <=> Inosine + Ammonia (R01560, EC 3.5.4.4). Catalysed by adenosine deaminase: SSUST1_1277.
(5) Inosine <=> Hypoxanthine. Inosine + Orthophosphate <=> Hypoxanthine + alpha-D-Ribose 1-phosphate (R01863, EC 2.4.2.1). Catalysed by purine-nucleoside phosphorylase: SSUST1_1297; purine-nucleoside phosphorylase: deoD (SSUST1_1296).
(6) Hypoxanthine <=> Xanthine. Reaction R01768 or R01769. No gene is listed for this step.
(7) Xanthine <=> Urate. Reaction R02103 or R02107. No gene is listed for this step.

[Ornithine-ammonia cycle (module M00978, partly present)]
(1) Ammonia <=> L-Glutamine. ATP + L-Glutamate + Ammonia <=> ADP + Orthophosphate + L-Glutamine (R00253, EC 6.3.1.2). Catalysed by glutamine synthetase: SSUST1_0171.
(2) L-Glutamine <=> Carbamoyl phosphate. Reaction R00575 (carB, carA), as in step 1 of module M00051.
(3) Carbamoyl phosphate <=> L-Citrulline. Carbamoyl phosphate + L-Ornithine <=> Orthophosphate + L-Citrulline (R01398, EC 2.1.3.3). Catalysed by ornithine carbamoyltransferase: SSUST1_1185.
(4) L-Citrulline <=> N-(L-Arginino)succinate. Reaction R01954. No gene is listed for this step.
(5) N-(L-Arginino)succinate <=> L-Arginine. N-(L-Arginino)succinate <=> Fumarate + L-Arginine (R01086, EC 4.3.2.1). Catalysed by argininosuccinate lyase: argH (SSUST1_1909).
(6) L-Arginine <=> CO2 + Ammonia. Reaction R13308. No gene is listed for this step.

[Phenylalanine biosynthesis, chorismate => phenylpyruvate => phenylalanine (module M00024, partly present)]
(1) Chorismate <=> Prephenate (R01715, EC 5.4.99.5). Catalysed by chorismate mutase: SSUST1_1417.
(2) Prephenate <=> Phenylpyruvate. Prephenate <=> Phenylpyruvate + H2O + CO2 (R01373, EC 4.2.1.51). Catalysed by prephenate dehydratase: SSUST1_1204.
(3) Phenylpyruvate <=> L-Phenylalanine. L-Phenylalanine + 2-Oxoglutarate <=> Phenylpyruvate + L-Glutamate (R00694, EC 2.6.1.9). Catalysed by histidinol-phosphate aminotransferase: SSUST1_1016.

[Tyrosine biosynthesis, chorismate => HPP => tyrosine (module M00025, partly present)]
(1) Chorismate <=> Prephenate. Reaction R01715 (SSUST1_1417), as in step 1 of module M00024.
(2) Prephenate <=> 3-(4-Hydroxyphenyl)pyruvate. Prephenate + NAD+ <=> 3-(4-Hydroxyphenyl)pyruvate + CO2 + NADH + H+ (R01728, EC 1.3.1.12). Catalysed by prephenate dehydrogenase: tyrA (SSUST1_0702).
(3) 3-(4-Hydroxyphenyl)pyruvate <=> L-Tyrosine. L-Tyrosine + 2-Oxoglutarate <=> 3-(4-Hydroxyphenyl)pyruvate + L-Glutamate (R00734, EC 2.6.1.9). Catalysed by histidinol-phosphate aminotransferase: SSUST1_1016.

[Coenzyme A biosynthesis, pantothenate => CoA (module M00120, partly present)]
(1) Pantothenate <=> D-4'-Phosphopantothenate. ATP + Pantothenate <=> ADP + D-4'-Phosphopantothenate (R03018, EC 2.7.1.33). Catalysed by type I pantothenate kinase: SSUST1_0859.
(2) D-4'-Phosphopantothenate <=> (R)-4'-Phosphopantothenoyl-L-cysteine. Reaction R04230 or R04231. No gene is listed for this step.
(3) (R)-4'-Phosphopantothenoyl-L-cysteine <=> Pantetheine 4'-phosphate. Reaction R03269. No gene is listed for this step.
(4) Pantetheine 4'-phosphate <=> Dephospho-CoA. ATP + Pantetheine 4'-phosphate <=> Diphosphate + Dephospho-CoA (R03035, EC 2.7.7.3). Catalysed by pantetheine-phosphate adenylyltransferase: coaD (SSUST1_1567).
(5) Dephospho-CoA <=> CoA. ATP + Dephospho-CoA <=> ADP + CoA (R00130, EC 2.7.1.24). Catalysed by dephospho-CoA kinase: coaE (SSUST1_0566).

[Isoleucine biosynthesis, pyruvate => 2-oxobutanoate (module M00535, partly present)]
(1) Pyruvate <=> (R)-2-Methylmalate. Reaction R07399. No gene is listed for this step.
(2) (R)-2-Methylmalate <=> 2-Methylmaleate. (R)-2-Methylmalate <=> 2-Methylmaleate + H2O (R03896, EC 4.2.1.35). Catalysed by 3-isopropylmalate/(R)-2-methylmalate dehydratase large subunit: leuC; 3-isopropylmalate/(R)-2-methylmalate dehydratase small subunit: leuD.
(3) 2-Methylmaleate <=> D-erythro-3-Methylmalate. 2-Methylmaleate + H2O <=> D-erythro-3-Methylmalate (R03898, EC 4.2.1.35). Catalysed by 3-isopropylmalate/(R)-2-methylmalate dehydratase large subunit: leuC; 3-isopropylmalate/(R)-2-methylmalate dehydratase small subunit: leuD.
(4) D-erythro-3-Methylmalate <=> 2-Oxobutanoate. 2-Oxobutanoate + CO2 + NADH + H+ <=> D-erythro-3-Methylmalate + NAD+ (R00994, EC 1.1.1.85). Catalysed by 3-isopropylmalate dehydrogenase: SSUST1_1842.

[Cysteine biosynthesis, methionine => cysteine (module M00609, partly present)]
(1) L-Methionine <=> S-Adenosyl-L-methionine. Orthophosphate + Diphosphate + S-Adenosyl-L-methionine <=> ATP + L-Methionine + H2O (R00177, EC 2.5.1.6). Catalysed by S-adenosylmethionine synthetase: SSUST1_1500.
(2) S-Adenosyl-L-methionine <=> S-Adenosyl-L-homocysteine. Reaction R10404. No gene is listed for this step.
(3) S-Adenosyl-L-homocysteine <=> S-Ribosyl-L-homocysteine. S-Adenosyl-L-homocysteine + H2O <=> S-Ribosyl-L-homocysteine + Adenine (R00194, EC 3.2.2.9). Catalysed by adenosylhomocysteine nucleosidase: SSUST1_1457.
(4) S-Ribosyl-L-homocysteine <=> L-Homocysteine. S-Ribosyl-L-homocysteine <=> (S)-4,5-Dihydroxypentane-2,3-dione + L-Homocysteine (R01291, EC 4.4.1.21). Catalysed by S-ribosylhomocysteine lyase: SSUST1_0420.
(5) L-Homocysteine <=> L-Cystathionine. Reaction R10305. No gene is listed for this step.
(6) L-Cystathionine <=> L-Cysteine. Reaction R01001. No gene is listed for this step.

[Glutathione biosynthesis, glutamate => glutathione (module M00118, partly present)]
(1) L-Glutamate <=> gamma-L-Glutamyl-L-cysteine. ATP + L-Glutamate + L-Cysteine <=> ADP + Orthophosphate + gamma-L-Glutamyl-L-cysteine (R00894, EC 6.3.2.2). Catalysed by glutamate---cysteine ligase: gshA (SSUST1_1862).
(2) gamma-L-Glutamyl-L-cysteine <=> Glutathione. ATP + gamma-L-Glutamyl-L-cysteine + Glycine <=> ADP + Orthophosphate + Glutathione (R00497, EC 6.3.2.3). Catalysed by glutamate---cysteine ligase / glutathione synthase: gshA.

[Guanine ribonucleotide degradation, GMP => Urate (module M00959, partly present)]
(1) GMP <=> Guanosine. GMP + H2O <=> Guanosine + Orthophosphate (R01227, EC 3.1.3.5). Catalysed by 5'-nucleotidase: SSUST1_1419; 2',3'-cyclic-nucleotide 2'-phosphodiesterase / 3'-nucleotidase / 5'-nucleotidase: sntC.
(2) Guanosine <=> Guanine. Guanosine + Orthophosphate <=> Guanine + alpha-D-Ribose 1-phosphate (R02147, EC 2.4.2.1). Catalysed by purine-nucleoside phosphorylase: SSUST1_1297; purine-nucleoside phosphorylase: deoD.
(3) Guanine <=> Xanthine. Reaction R01676. No gene is listed for this step.
(4) Xanthine <=> Urate. Reaction R02103 or R02107. No gene is listed for this step.

[Further reactions]
  3-Oxohexanoyl-CoA <=> Butanoyl-CoA + Acetyl-CoA. Acetyl-CoA + Butanoyl-CoA <=> CoA + 3-Oxohexanoyl-CoA (R01177, EC 2.3.1.9). Catalysed by acetyl-CoA C-acetyltransferase: SSUST1_1519.
  3-Oxopropanoate <=> 3-Hydroxypropanoate. 3-Hydroxypropanoate + NADP+ <=> 3-Oxopropanoate + NADPH + H+ (R09289, EC 1.1.1.-). Catalysed by 3-hydroxy acid dehydrogenase / malonic semialdehyde reductase: SSUST1_0984.
  Catechol <=> 2-Hydroxymuconate semialdehyde. Catechol + Oxygen <=> 2-Hydroxymuconate semialdehyde (R00816, EC 1.13.11.2). Catalysed by catechol 2,3-dioxygenase: SSUST1_1552.
  2-Hydroxymuconate <=> gamma-Oxalocrotonate (R03966, EC 5.3.2.6). Catalysed by 4-oxalocrotonate tautomerase: SSUST1_0995.
  Acetaldehyde <=> Acetyl-CoA. Acetaldehyde + CoA + NAD+ <=> Acetyl-CoA + NADH + H+ (R00228, EC 1.2.1.10). Catalysed by acetaldehyde dehydrogenase / alcohol dehydrogenase: SSUST1_0277.
  4-Methylcatechol <=> 2-Hydroxy-5-methyl-cis,cis-muconic semialdehyde. 4-Methylcatechol + Oxygen <=> 2-Hydroxy-5-methyl-cis,cis-muconic semialdehyde (R05295, EC 1.13.11.2). Catalysed by catechol 2,3-dioxygenase: SSUST1_1552.
  2-Hydroxy-5-methyl-cis,cis-muconate <=> 2-Oxo-5-methyl-cis-muconate (R05389, EC 5.3.2.6). Catalysed by 4-oxalocrotonate tautomerase: SSUST1_0995.
  Phosphoenolpyruvate <=> Oxaloacetate. Orthophosphate + Oxaloacetate <=> H2O + Phosphoenolpyruvate + CO2 (R00345, EC 4.1.1.31). Catalysed by phosphoenolpyruvate carboxylase: SSUST1_0528.
  2-Oxoglutarate <=> L-Glutamate. L-Glutamate + NADP+ + H2O <=> 2-Oxoglutarate + Ammonia + NADPH + H+ (R00248, EC 1.4.1.4). Catalysed by glutamate dehydrogenase (NADP+): gdh (SSUST1_0247).
  D-Erythrose 4-phosphate + Glycerone phosphate <=> Sedoheptulose 1,7-bisphosphate. Sedoheptulose 1,7-bisphosphate <=> Glycerone phosphate + D-Erythrose 4-phosphate (R01829, EC 4.1.2.13). Catalysed by fructose-bisphosphate aldolase, class II: SSUST1_0343.
  5'-Methylthioadenosine <=> 5-Methylthio-D-ribose. 5'-Methylthioadenosine + H2O <=> Adenine + 5-Methylthio-D-ribose (R01401, EC 3.2.2.9). Catalysed by adenosylhomocysteine nucleosidase: SSUST1_1457.
  3-(Imidazol-4-yl)-2-oxopropyl phosphate <=> L-Histidinol phosphate. L-Histidinol phosphate + 2-Oxoglutarate <=> 3-(Imidazol-4-yl)-2-oxopropyl phosphate + L-Glutamate (R03243, EC 2.6.1.9). Catalysed by histidinol-phosphate aminotransferase: SSUST1_1016.
  L-Glutamate <=> L-Glutamyl-tRNA(Glu). tRNA(Glu) + L-Glutamate + ATP <=> L-Glutamyl-tRNA(Glu) + Diphosphate + AMP (R05578, EC 6.1.1.24). Catalysed by nondiscriminating glutamyl-tRNA synthetase: gltX (SSUST1_1917).
  2-Phosphoglycolate <=> Glycolate. 2-Phosphoglycolate + H2O <=> Glycolate + Orthophosphate (R01334, EC 3.1.3.18). Catalysed by phosphoglycolate phosphatase: SSUST1_1406.
  Glycine <=> Ammonia. Glycine + Tetrahydrofolate + NAD+ <=> 5,10-Methylenetetrahydrofolate + Ammonia + CO2 + NADH + H+ (R01221, EC 1.4.1.27). Catalysed by dihydrolipoyl dehydrogenase: SSUST1_1723.
  Uridine <=> alpha-D-Ribose 1-phosphate. Uridine + Orthophosphate <=> Uracil + alpha-D-Ribose 1-phosphate (R01876, EC 2.4.2.2). Catalysed by pyrimidine-nucleoside phosphorylase: SSUST1_0861.
  5-Amino-6-(5'-phospho-D-ribitylamino)uracil <=> 5-Amino-6-(1-D-ribitylamino)uracil. 5-Amino-6-(5'-phospho-D-ribitylamino)uracil + H2O <=> 5-Amino-6-(1-D-ribitylamino)uracil + Orthophosphate (R07280, EC 3.1.3.104). Catalysed by 5-amino-6-(5-phospho-D-ribitylamino)uracil phosphatase: SSUST1_1663.
  Riboflavin <=> FMN. ATP + Riboflavin <=> ADP + FMN (R00549, EC 2.7.1.26). Catalysed by riboflavin kinase / FMN adenylyltransferase: ribC (SSUST1_0839).
  FMN <=> FAD. ATP + FMN <=> Diphosphate + FAD (R00161, EC 2.7.7.2). Catalysed by riboflavin kinase / FMN adenylyltransferase: ribC.
  Adenylyl-[sulfur-carrier protein] <=> Thiocarboxy-[sulfur-carrier protein]. [Enzyme]-S-sulfanylcysteine + Adenylyl-[sulfur-carrier protein] + Reduced acceptor <=> AMP + Thiocarboxy-[sulfur-carrier protein] + [Enzyme]-cysteine + Acceptor (R07461, EC 2.8.1.4). Catalysed by tRNA uracil 4-sulfurtransferase: thiI (SSUST1_1057).
  1,4-Dihydroxy-2-naphthoate + all-trans-Polyprenyl diphosphate <=> Demethylmenaquinol. all-trans-Polyprenyl diphosphate + 1,4-Dihydroxy-2-naphthoate <=> Demethylmenaquinol + Diphosphate + CO2 (R10757, EC 2.5.1.74). Catalysed by 1,4-dihydroxy-2-naphthoate polyprenyltransferase: SSUST1_1636.
  beta-D-Glucuronoside <=> D-Glucuronate. H2O + beta-D-Glucuronoside <=> D-Glucuronate + Alcohol (R01478, EC 3.2.1.31). Catalysed by beta-glucuronidase: uidA (SSUST1_0794).
  (GlcA)2 (GlcNAc)1 (S)1 <=> (GlcA)1 (GlcNAc)1 (S)1. G13040 + H2O <=> G09660 + D-Glucuronate (R07818, EC 3.2.1.31). Catalysed by beta-glucuronidase: uidA.
  Nicotinate D-ribonucleotide <=> Deamino-NAD+. ATP + Nicotinate D-ribonucleotide <=> Diphosphate + Deamino-NAD+ (R03005, EC 2.7.7.1, 2.7.7.18). Catalysed by nicotinate-nucleotide adenylyltransferase: nadD (SSUST1_0376); HTH-type transcriptional regulator, transcriptional repressor of NAD biosynthesis genes: SSUST1_1868.
  Deamino-NAD+ <=> NAD+. ATP + Deamino-NAD+ + Ammonia <=> AMP + Diphosphate + NAD+ (R00189, EC 6.3.1.5). Catalysed by NAD+ synthase: nadE (SSUST1_1562).
  Oxaloacetate + Propanoyl-CoA <=> 2-Methylcitrate. 2-Methylcitrate + CoA <=> Propanoyl-CoA + Oxaloacetate + H2O (R00931, EC 2.3.3.5). Catalysed by 2-methylcitrate synthase: SSUST1_0756.
  (Z)-But-2-ene-1,2,3-tricarboxylate <=> (2S,3R)-3-Hydroxybutane-1,2,3-tricarboxylate. (2S,3R)-3-Hydroxybutane-1,2,3-tricarboxylate <=> (Z)-But-2-ene-1,2,3-tricarboxylate + H2O (R04425, EC 4.2.1.99). Catalysed by aconitate hydratase A / 2-methylisocitrate dehydratase: acnA.
  L-Leucine <=> 4-Methyl-2-oxopentanoate. L-Leucine + 2-Oxoglutarate <=> 4-Methyl-2-oxopentanoate + L-Glutamate (R01090, EC 2.6.1.42). Catalysed by branched-chain amino acid aminotransferase: SSUST1_1064.
  Enzyme N6-(dihydrolipoyl)lysine <=> Enzyme N6-(lipoyl)lysine. Enzyme N6-(dihydrolipoyl)lysine + NAD+ <=> Enzyme N6-(lipoyl)lysine + NADH + H+ (R07618, EC 1.8.1.4). Catalysed by dihydrolipoyl dehydrogenase: SSUST1_1723.
  D-Fructose 6-phosphate <=> D-Mannose 6-phosphate. D-Mannose 6-phosphate <=> D-Fructose 6-phosphate (R00772, EC 5.3.1.8). Catalysed by mannose-6-phosphate isomerase: SSUST1_1485.
  Pyruvate <=> L-Alanine. L-Alanine + 2-Oxoglutarate <=> Pyruvate + L-Glutamate (R00258, EC 2.6.1.2). Catalysed by alanine-synthesizing transaminase: SSUST1_0353.
  Anthraniloyl-CoA <=> 2-Methylquinolin-4-ol. Anthraniloyl-CoA + 2 Malonyl-CoA <=> 2-Methylquinolin-4-ol + 3 CO2 + 3 CoA (R12049, EC 2.3.1.-). Catalysed by acyl carrier protein: SSUST1_0028, acpP (SSUST1_1688).
  2-Dehydropantoate <=> (R)-Pantoate. (R)-Pantoate + NADP+ <=> 2-Dehydropantoate + NADPH + H+ (R02472, EC 1.1.1.169). Catalysed by 2-dehydropantoate 2-reductase: SSUST1_0634.
